One subsystem of Mus musculus (SchroederLabWSU/ecMMU1868-TPS), a genome-scale metabolic model of Mus musculus: 6163 reactions and 291 genes (part 26 of 36).

4173. Guanosine facilated transport in cytosol
   Guanosine [extracellular] + 5.81189 prot_A8VP81 [cytoplasm] => Guanosine [cytoplasm]
   Genes: Slc29a1

4174. Gt1a hs transport
   Gt1A [cytoplasm] => Gt1A [extracellular]

4175. Gt1a hs transport (reversible)
   Gt1A [extracellular] => Gt1A [cytoplasm]

4176. Guanine transport
   Guanine [extracellular] + 1.1271 prot_A0A494BAC3 [cytoplasm] => Guanine [cytoplasm]
   Genes: Slc29a2

4177. Guanine transport (reversible)
   Guanine [cytoplasm] + 1.1271 prot_A0A494BAC3 [cytoplasm] => Guanine [extracellular]
   Genes: Slc29a2

4178. Transport of Cis-Aconitate, Extracellular
   Cis-Aconitate [cytoplasm] + 3 Sodium [cytoplasm] => Cis-Aconitate [extracellular] + 3 Sodium [extracellular]

4179. Transport of Cis-Aconitate, Extracellular (reversible)
   Cis-Aconitate [extracellular] + 3 Sodium [extracellular] => Cis-Aconitate [cytoplasm] + 3 Sodium [cytoplasm]

4180. 2, 5-Dihydroxybenzoate Diffusion, Cytosol
   2,5-Dihydroxybenzoate [cytoplasm] => 2,5-Dihydroxybenzoate [extracellular]

4181. 2, 5-Dihydroxybenzoate Diffusion, Cytosol (reversible)
   2,5-Dihydroxybenzoate [extracellular] => 2,5-Dihydroxybenzoate [cytoplasm]

4182. Transport of O-Propanoylcarnitine, Sodium Symport
   O-Propanoylcarnitine [cytoplasm] => O-Propanoylcarnitine [extracellular]

4183. Transport of O-Propanoylcarnitine, Sodium Symport (reversible)
   O-Propanoylcarnitine [extracellular] => O-Propanoylcarnitine [cytoplasm]

4184. Transport of O-Propanoylcarnitine
   Sodium [cytoplasm] + O-Propanoylcarnitine [cytoplasm] + 2.36996 prot_Q3USA0 [cytoplasm] => Sodium [extracellular] + O-Propanoylcarnitine [extracellular]
   Genes: Slc22a5

4185. Glucuronidated bile acid excretion (HCA-24G)
   ATP [cytoplasm] + H2O [cytoplasm] + Hyocholic acid-24glucuronide, HCA-24G [cytoplasm] + 0.641818 prot_Q9CVX4 [cytoplasm] => ADP [cytoplasm] + H+ [cytoplasm] + Hyocholic acid-24glucuronide, HCA-24G [extracellular] + Orthophosphate [cytoplasm]
   Genes: Abcc3

4186. Glucuronidated bile acid excretion (HCA-24G)
   ATP [cytoplasm] + H2O [cytoplasm] + Hyocholic acid-24glucuronide, HCA-24G [cytoplasm] + 0.252205 prot_Q9JL39 [cytoplasm] => ADP [cytoplasm] + H+ [cytoplasm] + Hyocholic acid-24glucuronide, HCA-24G [extracellular] + Orthophosphate [cytoplasm]
   Genes: Abcb11

4187. Glucuronidated bile acid excretion (HCA-24G)
   ATP [cytoplasm] + H2O [cytoplasm] + Hyocholic acid-24glucuronide, HCA-24G [cytoplasm] + 0.312993 prot_Q9JL42 [cytoplasm] => ADP [cytoplasm] + H+ [cytoplasm] + Hyocholic acid-24glucuronide, HCA-24G [extracellular] + Orthophosphate [cytoplasm]
   Genes: Abcc2

4188. Glucuronidated bile acid excretion (HCA-24G)
   ATP [cytoplasm] + H2O [cytoplasm] + Hyocholic acid-24glucuronide, HCA-24G [cytoplasm] + 0.519734 prot_A0A0N4SWA2 [cytoplasm] => ADP [cytoplasm] + H+ [cytoplasm] + Hyocholic acid-24glucuronide, HCA-24G [extracellular] + Orthophosphate [cytoplasm]
   Genes: Abcg2

4189. Glucuronidated Compound Transport (HCA-24G)
   Hyocholic acid-24glucuronide, HCA-24G [cytoplasm] => Hyocholic acid-24glucuronide, HCA-24G [endoplasmic_reticulum]

4190. Glucuronidated Compound Transport (HCA-24G) (reversible)
   Hyocholic acid-24glucuronide, HCA-24G [endoplasmic_reticulum] => Hyocholic acid-24glucuronide, HCA-24G [cytoplasm]

4191. Glucuronidated bile acid excretion (HCA-6G)
   ATP [cytoplasm] + H2O [cytoplasm] + Hyocholic acid-6glucuronide, HCA-6G [cytoplasm] + 0.641818 prot_Q9CVX4 [cytoplasm] => ADP [cytoplasm] + H+ [cytoplasm] + Hyocholic acid-6glucuronide, HCA-6G [extracellular] + Orthophosphate [cytoplasm]
   Genes: Abcc3

4192. Glucuronidated bile acid excretion (HCA-6G)
   ATP [cytoplasm] + H2O [cytoplasm] + Hyocholic acid-6glucuronide, HCA-6G [cytoplasm] + 0.252205 prot_Q9JL39 [cytoplasm] => ADP [cytoplasm] + H+ [cytoplasm] + Hyocholic acid-6glucuronide, HCA-6G [extracellular] + Orthophosphate [cytoplasm]
   Genes: Abcb11

4193. Glucuronidated bile acid excretion (HCA-6G)
   ATP [cytoplasm] + H2O [cytoplasm] + Hyocholic acid-6glucuronide, HCA-6G [cytoplasm] + 0.312993 prot_Q9JL42 [cytoplasm] => ADP [cytoplasm] + H+ [cytoplasm] + Hyocholic acid-6glucuronide, HCA-6G [extracellular] + Orthophosphate [cytoplasm]
   Genes: Abcc2

4194. Glucuronidated bile acid excretion (HCA-6G)
   ATP [cytoplasm] + H2O [cytoplasm] + Hyocholic acid-6glucuronide, HCA-6G [cytoplasm] + 0.519734 prot_A0A0N4SWA2 [cytoplasm] => ADP [cytoplasm] + H+ [cytoplasm] + Hyocholic acid-6glucuronide, HCA-6G [extracellular] + Orthophosphate [cytoplasm]
   Genes: Abcg2

4195. Glucuronidated Compound Transport (HCA-6G)
   Hyocholic acid-6glucuronide, HCA-6G [cytoplasm] => Hyocholic acid-6glucuronide, HCA-6G [endoplasmic_reticulum]

4196. Glucuronidated Compound Transport (HCA-6G) (reversible)
   Hyocholic acid-6glucuronide, HCA-6G [endoplasmic_reticulum] => Hyocholic acid-6glucuronide, HCA-6G [cytoplasm]

4197. Xenobiotic transport
   Umbelliferone [extracellular] => Umbelliferone [cytoplasm]

4198. Xenobiotic transport (reversible)
   Umbelliferone [cytoplasm] => Umbelliferone [extracellular]

4199. Homocysteine transport (extracellular)
   L-Homocysteine [extracellular] => L-Homocysteine [cytoplasm]

4200. Homocysteine transport (extracellular) (reversible)
   L-Homocysteine [cytoplasm] => L-Homocysteine [extracellular]

4201. Glucuronidated bile acid excretion (HDCA-24G)
   ATP [cytoplasm] + H2O [cytoplasm] + Hyodeoxycholic acid-24glucuronide, HDCA-24G [cytoplasm] + 0.641818 prot_Q9CVX4 [cytoplasm] => ADP [cytoplasm] + H+ [cytoplasm] + Hyodeoxycholic acid-24glucuronide, HDCA-24G [extracellular] + Orthophosphate [cytoplasm]
   Genes: Abcc3

4202. Glucuronidated bile acid excretion (HDCA-24G)
   ATP [cytoplasm] + H2O [cytoplasm] + Hyodeoxycholic acid-24glucuronide, HDCA-24G [cytoplasm] + 0.252205 prot_Q9JL39 [cytoplasm] => ADP [cytoplasm] + H+ [cytoplasm] + Hyodeoxycholic acid-24glucuronide, HDCA-24G [extracellular] + Orthophosphate [cytoplasm]
   Genes: Abcb11

4203. Glucuronidated bile acid excretion (HDCA-24G)
   ATP [cytoplasm] + H2O [cytoplasm] + Hyodeoxycholic acid-24glucuronide, HDCA-24G [cytoplasm] + 0.312993 prot_Q9JL42 [cytoplasm] => ADP [cytoplasm] + H+ [cytoplasm] + Hyodeoxycholic acid-24glucuronide, HDCA-24G [extracellular] + Orthophosphate [cytoplasm]
   Genes: Abcc2

4204. Glucuronidated bile acid excretion (HDCA-24G)
   ATP [cytoplasm] + H2O [cytoplasm] + Hyodeoxycholic acid-24glucuronide, HDCA-24G [cytoplasm] + 0.519734 prot_A0A0N4SWA2 [cytoplasm] => ADP [cytoplasm] + H+ [cytoplasm] + Hyodeoxycholic acid-24glucuronide, HDCA-24G [extracellular] + Orthophosphate [cytoplasm]
   Genes: Abcg2

4205. Glucuronidated Compound Transport (HDCA-24G)
   Hyodeoxycholic acid-24glucuronide, HDCA-24G [cytoplasm] => Hyodeoxycholic acid-24glucuronide, HDCA-24G [endoplasmic_reticulum]

4206. Glucuronidated Compound Transport (HDCA-24G) (reversible)
   Hyodeoxycholic acid-24glucuronide, HDCA-24G [endoplasmic_reticulum] => Hyodeoxycholic acid-24glucuronide, HDCA-24G [cytoplasm]

4207. Glucuronidated bile acid excretion (HDCA-6G)
   ATP [cytoplasm] + H2O [cytoplasm] + Hyodeoxycholic acid-6glucuronide, HDCA-6G [cytoplasm] + 0.641818 prot_Q9CVX4 [cytoplasm] => ADP [cytoplasm] + H+ [cytoplasm] + Hyodeoxycholic acid-6glucuronide, HDCA-6G [extracellular] + Orthophosphate [cytoplasm]
   Genes: Abcc3

4208. Glucuronidated bile acid excretion (HDCA-6G)
   ATP [cytoplasm] + H2O [cytoplasm] + Hyodeoxycholic acid-6glucuronide, HDCA-6G [cytoplasm] + 0.252205 prot_Q9JL39 [cytoplasm] => ADP [cytoplasm] + H+ [cytoplasm] + Hyodeoxycholic acid-6glucuronide, HDCA-6G [extracellular] + Orthophosphate [cytoplasm]
   Genes: Abcb11

4209. Glucuronidated bile acid excretion (HDCA-6G)
   ATP [cytoplasm] + H2O [cytoplasm] + Hyodeoxycholic acid-6glucuronide, HDCA-6G [cytoplasm] + 0.312993 prot_Q9JL42 [cytoplasm] => ADP [cytoplasm] + H+ [cytoplasm] + Hyodeoxycholic acid-6glucuronide, HDCA-6G [extracellular] + Orthophosphate [cytoplasm]
   Genes: Abcc2

4210. Glucuronidated bile acid excretion (HDCA-6G)
   ATP [cytoplasm] + H2O [cytoplasm] + Hyodeoxycholic acid-6glucuronide, HDCA-6G [cytoplasm] + 0.519734 prot_A0A0N4SWA2 [cytoplasm] => ADP [cytoplasm] + H+ [cytoplasm] + Hyodeoxycholic acid-6glucuronide, HDCA-6G [extracellular] + Orthophosphate [cytoplasm]
   Genes: Abcg2

4211. Glucuronidated Compound Transport (HDCA-6G)
   Hyodeoxycholic acid-6glucuronide, HDCA-6G [cytoplasm] => Hyodeoxycholic acid-6glucuronide, HDCA-6G [endoplasmic_reticulum]

4212. Glucuronidated Compound Transport (HDCA-6G) (reversible)
   Hyodeoxycholic acid-6glucuronide, HDCA-6G [endoplasmic_reticulum] => Hyodeoxycholic acid-6glucuronide, HDCA-6G [cytoplasm]

4213. Transport of Palmitoleoyl-Carnitine
   Palmitoleoyl-Carnitine [cytoplasm] + Sodium [cytoplasm] + 4.6551 prot_Q3USA0 [cytoplasm] => Palmitoleoyl-Carnitine [extracellular] + Sodium [extracellular]
   Genes: Slc22a5

4214. Transport of Palmitoleoyl-Carnitine
   Palmitoleoyl-Carnitine [extracellular] => Palmitoleoyl-Carnitine [cytoplasm]

4215. Transport of Palmitoleoyl-Carnitine (reversible)
   Palmitoleoyl-Carnitine [cytoplasm] => Palmitoleoyl-Carnitine [extracellular]

4216. Passive Diffusion into Extracellular Space
   Trans-Hexadec-2-Enoyl Carnitine [cytoplasm] => Trans-Hexadec-2-Enoyl Carnitine [extracellular]

4217. Uptake via Octn2 Transporter into Extracellular Space
   Trans-Hexadec-2-Enoyl Carnitine [extracellular] + Sodium [extracellular] + 5.04035 prot_Q3USA0 [cytoplasm] => Trans-Hexadec-2-Enoyl Carnitine [cytoplasm] + Sodium [cytoplasm]
   Genes: Slc22a5

4218. Uptake via Octn2 Transporter into Extracellular Space
   Trans-Hexadec-2-Enoyl Carnitine [extracellular] + Sodium [extracellular] + 3.31259 prot_Q3UFR4 [cytoplasm] => Trans-Hexadec-2-Enoyl Carnitine [cytoplasm] + Sodium [cytoplasm]
   Genes: Slc1a5

4219. Passive Diffusion into Extracellular Space (reversible)
   Trans-Hexadec-2-Enoyl Carnitine [extracellular] => Trans-Hexadec-2-Enoyl Carnitine [cytoplasm]

4220. Hydroxylated estrogen derivative transport
   4-Hydroxyestradiol [cytoplasm] => 4-Hydroxyestradiol [extracellular]

4221. Hydroxylated estrogen derivative transport (reversible)
   4-Hydroxyestradiol [extracellular] => 4-Hydroxyestradiol [cytoplasm]

4222. Fatty acid transport via diffusion
   Cerotic Acid [extracellular] => Cerotic Acid [cytoplasm]

4223. Fatty acid transport via diffusion (reversible)
   Cerotic Acid [cytoplasm] => Cerotic Acid [extracellular]

4224. HMR 0343
   ATP [cytoplasm] + H2O [cytoplasm] + Cerotic Acid [cytoplasm] + 97.5793 prot_Q8BPY1 [cytoplasm] => ADP [cytoplasm] + H+ [cytoplasm] + Cerotic Acid [extracellular] + Orthophosphate [cytoplasm]
   Genes: Abca1

4225. Transport of Hexadecanediocacid by FATP
   ATP [cytoplasm] + H2O [cytoplasm] + Hexadecanediocacid [cytoplasm] => ADP [cytoplasm] + H+ [cytoplasm] + Hexadecanediocacid [extracellular] + Orthophosphate [cytoplasm]

4226. Transport of Hexadecanediocacid by Diffusion (reversible)
   Hexadecanediocacid [extracellular] => Hexadecanediocacid [cytoplasm]

4227. Transport of Hexadecanediocacid by Diffusion
   Hexadecanediocacid [cytoplasm] => Hexadecanediocacid [extracellular]

4228. Transport of Homogentisate
   Homogentisate [cytoplasm] => Homogentisate [extracellular]

4229. Transport of Homogentisate (reversible)
   Homogentisate [extracellular] => Homogentisate [cytoplasm]

4230. Transport of HisArgCys, Extracellular
   H+ [extracellular] + Histidyl-Arginyl-Cysteine [extracellular] + 3.30134 prot_Q14BA3 [cytoplasm] => H+ [cytoplasm] + Histidyl-Arginyl-Cysteine [cytoplasm]
   Genes: Slc15a1

4231. Transport of HisArgCys, Extracellular (reversible)
   H+ [cytoplasm] + Histidyl-Arginyl-Cysteine [cytoplasm] + 3.30134 prot_Q14BA3 [cytoplasm] => H+ [extracellular] + Histidyl-Arginyl-Cysteine [extracellular]
   Genes: Slc15a1

4232. Transport of HisArgCys, Extracellular
   H+ [extracellular] + Histidyl-Arginyl-Cysteine [extracellular] + 0.266543 prot_Q8VEK9 [cytoplasm] => H+ [cytoplasm] + Histidyl-Arginyl-Cysteine [cytoplasm]
   Genes: Slc15a2

4233. Transport of HisArgCys, Extracellular (reversible)
   H+ [cytoplasm] + Histidyl-Arginyl-Cysteine [cytoplasm] + 0.266543 prot_Q8VEK9 [cytoplasm] => H+ [extracellular] + Histidyl-Arginyl-Cysteine [extracellular]
   Genes: Slc15a2

4234. Transport of HisArgSer, Extracellular
   H+ [extracellular] + Histidyl-Arginyl-Serine [extracellular] + 3.44971 prot_Q14BA3 [cytoplasm] => H+ [cytoplasm] + Histidyl-Arginyl-Serine [cytoplasm]
   Genes: Slc15a1

4235. Transport of HisArgSer, Extracellular (reversible)
   H+ [cytoplasm] + Histidyl-Arginyl-Serine [cytoplasm] + 3.44971 prot_Q14BA3 [cytoplasm] => H+ [extracellular] + Histidyl-Arginyl-Serine [extracellular]
   Genes: Slc15a1

4236. Transport of HisArgSer, Extracellular
   H+ [extracellular] + Histidyl-Arginyl-Serine [extracellular] + 0.429441 prot_Q8VEK9 [cytoplasm] => H+ [cytoplasm] + Histidyl-Arginyl-Serine [cytoplasm]
   Genes: Slc15a2

4237. Transport of HisArgSer, Extracellular (reversible)
   H+ [cytoplasm] + Histidyl-Arginyl-Serine [cytoplasm] + 0.429441 prot_Q8VEK9 [cytoplasm] => H+ [extracellular] + Histidyl-Arginyl-Serine [extracellular]
   Genes: Slc15a2

4238. Transport of HisAsp, Extracellular
   H+ [extracellular] + Histidyl-Aspartate [extracellular] + 2.43104 prot_Q14BA3 [cytoplasm] => H+ [cytoplasm] + Histidyl-Aspartate [cytoplasm]
   Genes: Slc15a1

4239. Transport of HisAsp, Extracellular (reversible)
   H+ [cytoplasm] + Histidyl-Aspartate [cytoplasm] + 2.43104 prot_Q14BA3 [cytoplasm] => H+ [extracellular] + Histidyl-Aspartate [extracellular]
   Genes: Slc15a1

4240. Transport of HisAsp, Extracellular
   H+ [extracellular] + Histidyl-Aspartate [extracellular] + 0.165364 prot_Q8VEK9 [cytoplasm] => H+ [cytoplasm] + Histidyl-Aspartate [cytoplasm]
   Genes: Slc15a2

4241. Transport of HisAsp, Extracellular (reversible)
   H+ [cytoplasm] + Histidyl-Aspartate [cytoplasm] + 0.165364 prot_Q8VEK9 [cytoplasm] => H+ [extracellular] + Histidyl-Aspartate [extracellular]
   Genes: Slc15a2

4242. Transport of HisCysCys, Extracellular
   H+ [extracellular] + Histidyl-Cystyl-Cysteine [extracellular] + 2.34673 prot_Q14BA3 [cytoplasm] => H+ [cytoplasm] + Histidyl-Cystyl-Cysteine [cytoplasm]
   Genes: Slc15a1

4243. Transport of HisCysCys, Extracellular (reversible)
   H+ [cytoplasm] + Histidyl-Cystyl-Cysteine [cytoplasm] + 2.34673 prot_Q14BA3 [cytoplasm] => H+ [extracellular] + Histidyl-Cystyl-Cysteine [extracellular]
   Genes: Slc15a1

4244. Transport of HisCysCys, Extracellular
   H+ [extracellular] + Histidyl-Cystyl-Cysteine [extracellular] + 0.81107 prot_Q8VEK9 [cytoplasm] => H+ [cytoplasm] + Histidyl-Cystyl-Cysteine [cytoplasm]
   Genes: Slc15a2

4245. Transport of HisCysCys, Extracellular (reversible)
   H+ [cytoplasm] + Histidyl-Cystyl-Cysteine [cytoplasm] + 0.81107 prot_Q8VEK9 [cytoplasm] => H+ [extracellular] + Histidyl-Cystyl-Cysteine [extracellular]
   Genes: Slc15a2

4246. Transport of HisGlnAla, Extracellular
   H+ [extracellular] + Histidyl-Glutaminyl-Alanine [extracellular] + 2.42896 prot_Q14BA3 [cytoplasm] => H+ [cytoplasm] + Histidyl-Glutaminyl-Alanine [cytoplasm]
   Genes: Slc15a1

4247. Transport of HisGlnAla, Extracellular (reversible)
   H+ [cytoplasm] + Histidyl-Glutaminyl-Alanine [cytoplasm] + 2.42896 prot_Q14BA3 [cytoplasm] => H+ [extracellular] + Histidyl-Glutaminyl-Alanine [extracellular]
   Genes: Slc15a1

4248. Transport of HisGlnAla, Extracellular
   H+ [extracellular] + Histidyl-Glutaminyl-Alanine [extracellular] + 0.191093 prot_Q8VEK9 [cytoplasm] => H+ [cytoplasm] + Histidyl-Glutaminyl-Alanine [cytoplasm]
   Genes: Slc15a2

4249. Transport of HisGlnAla, Extracellular (reversible)
   H+ [cytoplasm] + Histidyl-Glutaminyl-Alanine [cytoplasm] + 0.191093 prot_Q8VEK9 [cytoplasm] => H+ [extracellular] + Histidyl-Glutaminyl-Alanine [extracellular]
   Genes: Slc15a2

4250. Transport of HisGluGln, Extracellular
   H+ [extracellular] + Histidyl-Glutamyl-Glutamine [extracellular] + 2.76045 prot_Q14BA3 [cytoplasm] => H+ [cytoplasm] + Histidyl-Glutamyl-Glutamine [cytoplasm]
   Genes: Slc15a1

4251. Transport of HisGluGln, Extracellular (reversible)
   H+ [cytoplasm] + Histidyl-Glutamyl-Glutamine [cytoplasm] + 2.76045 prot_Q14BA3 [cytoplasm] => H+ [extracellular] + Histidyl-Glutamyl-Glutamine [extracellular]
   Genes: Slc15a1

4252. Transport of HisGluGln, Extracellular
   H+ [extracellular] + Histidyl-Glutamyl-Glutamine [extracellular] + 0.187435 prot_Q8VEK9 [cytoplasm] => H+ [cytoplasm] + Histidyl-Glutamyl-Glutamine [cytoplasm]
   Genes: Slc15a2

4253. Transport of HisGluGln, Extracellular (reversible)
   H+ [cytoplasm] + Histidyl-Glutamyl-Glutamine [cytoplasm] + 0.187435 prot_Q8VEK9 [cytoplasm] => H+ [extracellular] + Histidyl-Glutamyl-Glutamine [extracellular]
   Genes: Slc15a2

4254. Transport of HisGlu, Extracellular
   H+ [extracellular] + Histidyl-Glutamate [extracellular] + 2.34673 prot_Q14BA3 [cytoplasm] => H+ [cytoplasm] + Histidyl-Glutamate [cytoplasm]
   Genes: Slc15a1

4255. Transport of HisGlu, Extracellular (reversible)
   H+ [cytoplasm] + Histidyl-Glutamate [cytoplasm] + 2.34673 prot_Q14BA3 [cytoplasm] => H+ [extracellular] + Histidyl-Glutamate [extracellular]
   Genes: Slc15a1

4256. Transport of HisGlu, Extracellular
   H+ [extracellular] + Histidyl-Glutamate [extracellular] + 0.81107 prot_Q8VEK9 [cytoplasm] => H+ [cytoplasm] + Histidyl-Glutamate [cytoplasm]
   Genes: Slc15a2

4257. Transport of HisGlu, Extracellular (reversible)
   H+ [cytoplasm] + Histidyl-Glutamate [cytoplasm] + 0.81107 prot_Q8VEK9 [cytoplasm] => H+ [extracellular] + Histidyl-Glutamate [extracellular]
   Genes: Slc15a2

4258. Transport of HisGlyLys, Extracellular
   H+ [extracellular] + Histidyl-Lysyl-Lysine [extracellular] + 3.02691 prot_Q14BA3 [cytoplasm] => H+ [cytoplasm] + Histidyl-Lysyl-Lysine [cytoplasm]
   Genes: Slc15a1

4259. Transport of HisGlyLys, Extracellular (reversible)
   H+ [cytoplasm] + Histidyl-Lysyl-Lysine [cytoplasm] + 3.02691 prot_Q14BA3 [cytoplasm] => H+ [extracellular] + Histidyl-Lysyl-Lysine [extracellular]
   Genes: Slc15a1

4260. Transport of HisGlyLys, Extracellular
   H+ [extracellular] + Histidyl-Lysyl-Lysine [extracellular] + 0.274978 prot_Q8VEK9 [cytoplasm] => H+ [cytoplasm] + Histidyl-Lysyl-Lysine [cytoplasm]
   Genes: Slc15a2

4261. Transport of HisGlyLys, Extracellular (reversible)
   H+ [cytoplasm] + Histidyl-Lysyl-Lysine [cytoplasm] + 0.274978 prot_Q8VEK9 [cytoplasm] => H+ [extracellular] + Histidyl-Lysyl-Lysine [extracellular]
   Genes: Slc15a2

4262. Transport of HisHisLys, Extracellular
   H+ [extracellular] + Histidyl-Histidyl-Lysine [extracellular] + 3.79509 prot_Q14BA3 [cytoplasm] => H+ [cytoplasm] + Histidyl-Histidyl-Lysine [cytoplasm]
   Genes: Slc15a1

4263. Transport of HisHisLys, Extracellular (reversible)
   H+ [cytoplasm] + Histidyl-Histidyl-Lysine [cytoplasm] + 3.79509 prot_Q14BA3 [cytoplasm] => H+ [extracellular] + Histidyl-Histidyl-Lysine [extracellular]
   Genes: Slc15a1

4264. Transport of HisHisLys, Extracellular
   H+ [extracellular] + Histidyl-Histidyl-Lysine [extracellular] + 0.210908 prot_Q8VEK9 [cytoplasm] => H+ [cytoplasm] + Histidyl-Histidyl-Lysine [cytoplasm]
   Genes: Slc15a2

4265. Transport of HisHisLys, Extracellular (reversible)
   H+ [cytoplasm] + Histidyl-Histidyl-Lysine [cytoplasm] + 0.210908 prot_Q8VEK9 [cytoplasm] => H+ [extracellular] + Histidyl-Histidyl-Lysine [extracellular]
   Genes: Slc15a2

4266. Transport of HisLysAla, Extracellular
   H+ [extracellular] + Histidyl-Lysyl-Alanine [extracellular] + 2.9724 prot_Q14BA3 [cytoplasm] => H+ [cytoplasm] + Histidyl-Lysyl-Alanine [cytoplasm]
   Genes: Slc15a1

4267. Transport of HisLysAla, Extracellular (reversible)
   H+ [cytoplasm] + Histidyl-Lysyl-Alanine [cytoplasm] + 2.9724 prot_Q14BA3 [cytoplasm] => H+ [extracellular] + Histidyl-Lysyl-Alanine [extracellular]
   Genes: Slc15a1

4268. Transport of HisLysAla, Extracellular
   H+ [extracellular] + Histidyl-Lysyl-Alanine [extracellular] + 0.277141 prot_Q8VEK9 [cytoplasm] => H+ [cytoplasm] + Histidyl-Lysyl-Alanine [cytoplasm]
   Genes: Slc15a2

4269. Transport of HisLysAla, Extracellular (reversible)
   H+ [cytoplasm] + Histidyl-Lysyl-Alanine [cytoplasm] + 0.277141 prot_Q8VEK9 [cytoplasm] => H+ [extracellular] + Histidyl-Lysyl-Alanine [extracellular]
   Genes: Slc15a2

4270. Transport of HisLysGlu, Extracellular
   H+ [extracellular] + Histidyl-Lysyl-Glutamate [extracellular] + 2.34673 prot_Q14BA3 [cytoplasm] => H+ [cytoplasm] + Histidyl-Lysyl-Glutamate [cytoplasm]
   Genes: Slc15a1

4271. Transport of HisLysGlu, Extracellular (reversible)
   H+ [cytoplasm] + Histidyl-Lysyl-Glutamate [cytoplasm] + 2.34673 prot_Q14BA3 [cytoplasm] => H+ [extracellular] + Histidyl-Lysyl-Glutamate [extracellular]
   Genes: Slc15a1

4272. Transport of HisLysGlu, Extracellular
   H+ [extracellular] + Histidyl-Lysyl-Glutamate [extracellular] + 0.81107 prot_Q8VEK9 [cytoplasm] => H+ [cytoplasm] + Histidyl-Lysyl-Glutamate [cytoplasm]
   Genes: Slc15a2

4273. Transport of HisLysGlu, Extracellular (reversible)
   H+ [cytoplasm] + Histidyl-Lysyl-Glutamate [cytoplasm] + 0.81107 prot_Q8VEK9 [cytoplasm] => H+ [extracellular] + Histidyl-Lysyl-Glutamate [extracellular]
   Genes: Slc15a2

4274. Transport of HisLysIle, Extracellular
   H+ [extracellular] + Histidyl-Lysyl-Isoleucine [extracellular] + 3.51766 prot_Q14BA3 [cytoplasm] => H+ [cytoplasm] + Histidyl-Lysyl-Isoleucine [cytoplasm]
   Genes: Slc15a1

4275. Transport of HisLysIle, Extracellular (reversible)
   H+ [cytoplasm] + Histidyl-Lysyl-Isoleucine [cytoplasm] + 3.51766 prot_Q14BA3 [cytoplasm] => H+ [extracellular] + Histidyl-Lysyl-Isoleucine [extracellular]
   Genes: Slc15a1

4276. Transport of HisLysIle, Extracellular
   H+ [extracellular] + Histidyl-Lysyl-Isoleucine [extracellular] + 0.400078 prot_Q8VEK9 [cytoplasm] => H+ [cytoplasm] + Histidyl-Lysyl-Isoleucine [cytoplasm]
   Genes: Slc15a2

4277. Transport of HisLysIle, Extracellular (reversible)
   H+ [cytoplasm] + Histidyl-Lysyl-Isoleucine [cytoplasm] + 0.400078 prot_Q8VEK9 [cytoplasm] => H+ [extracellular] + Histidyl-Lysyl-Isoleucine [extracellular]
   Genes: Slc15a2

4278. Transport of HisLysThr, Extracellular
   H+ [extracellular] + Histidyl-Lysyl-Threonine [extracellular] + 3.38145 prot_Q14BA3 [cytoplasm] => H+ [cytoplasm] + Histidyl-Lysyl-Threonine [cytoplasm]
   Genes: Slc15a1

4279. Transport of HisLysThr, Extracellular (reversible)
   H+ [cytoplasm] + Histidyl-Lysyl-Threonine [cytoplasm] + 3.38145 prot_Q14BA3 [cytoplasm] => H+ [extracellular] + Histidyl-Lysyl-Threonine [extracellular]
   Genes: Slc15a1

4280. Transport of HisLysThr, Extracellular
   H+ [extracellular] + Histidyl-Lysyl-Threonine [extracellular] + 0.387819 prot_Q8VEK9 [cytoplasm] => H+ [cytoplasm] + Histidyl-Lysyl-Threonine [cytoplasm]
   Genes: Slc15a2

4281. Transport of HisLysThr, Extracellular (reversible)
   H+ [cytoplasm] + Histidyl-Lysyl-Threonine [cytoplasm] + 0.387819 prot_Q8VEK9 [cytoplasm] => H+ [extracellular] + Histidyl-Lysyl-Threonine [extracellular]
   Genes: Slc15a2

4282. Transport of HisLysVal, Extracellular
   H+ [extracellular] + Histidyl-Lysyl-Valine [extracellular] + 3.47913 prot_Q14BA3 [cytoplasm] => H+ [cytoplasm] + Histidyl-Lysyl-Valine [cytoplasm]
   Genes: Slc15a1

4283. Transport of HisLysVal, Extracellular (reversible)
   H+ [cytoplasm] + Histidyl-Lysyl-Valine [cytoplasm] + 3.47913 prot_Q14BA3 [cytoplasm] => H+ [extracellular] + Histidyl-Lysyl-Valine [extracellular]
   Genes: Slc15a1

4284. Transport of HisLysVal, Extracellular
   H+ [extracellular] + Histidyl-Lysyl-Valine [extracellular] + 0.33198 prot_Q8VEK9 [cytoplasm] => H+ [cytoplasm] + Histidyl-Lysyl-Valine [cytoplasm]
   Genes: Slc15a2

4285. Transport of HisLysVal, Extracellular (reversible)
   H+ [cytoplasm] + Histidyl-Lysyl-Valine [cytoplasm] + 0.33198 prot_Q8VEK9 [cytoplasm] => H+ [extracellular] + Histidyl-Lysyl-Valine [extracellular]
   Genes: Slc15a2

4286. Transport of HisMetGln, Extracellular
   H+ [extracellular] + Histidyl-Methionyl-Glutamine [extracellular] + 2.32226 prot_Q14BA3 [cytoplasm] => H+ [cytoplasm] + Histidyl-Methionyl-Glutamine [cytoplasm]
   Genes: Slc15a1

4287. Transport of HisMetGln, Extracellular (reversible)
   H+ [cytoplasm] + Histidyl-Methionyl-Glutamine [cytoplasm] + 2.32226 prot_Q14BA3 [cytoplasm] => H+ [extracellular] + Histidyl-Methionyl-Glutamine [extracellular]
   Genes: Slc15a1

4288. Transport of HisMetGln, Extracellular
   H+ [extracellular] + Histidyl-Methionyl-Glutamine [extracellular] + 0.154651 prot_Q8VEK9 [cytoplasm] => H+ [cytoplasm] + Histidyl-Methionyl-Glutamine [cytoplasm]
   Genes: Slc15a2

4289. Transport of HisMetGln, Extracellular (reversible)
   H+ [cytoplasm] + Histidyl-Methionyl-Glutamine [cytoplasm] + 0.154651 prot_Q8VEK9 [cytoplasm] => H+ [extracellular] + Histidyl-Methionyl-Glutamine [extracellular]
   Genes: Slc15a2

4290. Transport of HisMet, Extracellular
   H+ [extracellular] + Histidyl-Methionine [extracellular] + 2.27678 prot_Q14BA3 [cytoplasm] => H+ [cytoplasm] + Histidyl-Methionine [cytoplasm]
   Genes: Slc15a1

4291. Transport of HisMet, Extracellular (reversible)
   H+ [cytoplasm] + Histidyl-Methionine [cytoplasm] + 2.27678 prot_Q14BA3 [cytoplasm] => H+ [extracellular] + Histidyl-Methionine [extracellular]
   Genes: Slc15a1

4292. Transport of HisMet, Extracellular
   H+ [extracellular] + Histidyl-Methionine [extracellular] + 0.132659 prot_Q8VEK9 [cytoplasm] => H+ [cytoplasm] + Histidyl-Methionine [cytoplasm]
   Genes: Slc15a2

4293. Transport of HisMet, Extracellular (reversible)
   H+ [cytoplasm] + Histidyl-Methionine [cytoplasm] + 0.132659 prot_Q8VEK9 [cytoplasm] => H+ [extracellular] + Histidyl-Methionine [extracellular]
   Genes: Slc15a2

4294. Transport of HisPheArg, Extracellular
   H+ [extracellular] + Histidyl-Phenylalanyl-Arginine [extracellular] + 1.87094 prot_Q14BA3 [cytoplasm] => H+ [cytoplasm] + Histidyl-Phenylalanyl-Arginine [cytoplasm]
   Genes: Slc15a1

4295. Transport of HisPheArg, Extracellular (reversible)
   H+ [cytoplasm] + Histidyl-Phenylalanyl-Arginine [cytoplasm] + 1.87094 prot_Q14BA3 [cytoplasm] => H+ [extracellular] + Histidyl-Phenylalanyl-Arginine [extracellular]
   Genes: Slc15a1

4296. Transport of HisPheArg, Extracellular
   H+ [extracellular] + Histidyl-Phenylalanyl-Arginine [extracellular] + 0.133656 prot_Q8VEK9 [cytoplasm] => H+ [cytoplasm] + Histidyl-Phenylalanyl-Arginine [cytoplasm]
   Genes: Slc15a2

4297. Transport of HisPheArg, Extracellular (reversible)
   H+ [cytoplasm] + Histidyl-Phenylalanyl-Arginine [cytoplasm] + 0.133656 prot_Q8VEK9 [cytoplasm] => H+ [extracellular] + Histidyl-Phenylalanyl-Arginine [extracellular]
   Genes: Slc15a2

4298. Transport of HisProLys, Extracellular
   H+ [extracellular] + Histidyl-Prolyl-Lysine [extracellular] + 3.37126 prot_Q14BA3 [cytoplasm] => H+ [cytoplasm] + Histidyl-Prolyl-Lysine [cytoplasm]
   Genes: Slc15a1

4299. Transport of HisProLys, Extracellular (reversible)
   H+ [cytoplasm] + Histidyl-Prolyl-Lysine [cytoplasm] + 3.37126 prot_Q14BA3 [cytoplasm] => H+ [extracellular] + Histidyl-Prolyl-Lysine [extracellular]
   Genes: Slc15a1

4300. Transport of HisProLys, Extracellular
   H+ [extracellular] + Histidyl-Prolyl-Lysine [extracellular] + 0.206331 prot_Q8VEK9 [cytoplasm] => H+ [cytoplasm] + Histidyl-Prolyl-Lysine [cytoplasm]
   Genes: Slc15a2

4301. Transport of HisProLys, Extracellular (reversible)
   H+ [cytoplasm] + Histidyl-Prolyl-Lysine [cytoplasm] + 0.206331 prot_Q8VEK9 [cytoplasm] => H+ [extracellular] + Histidyl-Prolyl-Lysine [extracellular]
   Genes: Slc15a2

4302. Transport of HisTrpHis, Extracellular
   H+ [extracellular] + Histidyl-Tryptophanyl-Histidine [extracellular] + 5.61798 prot_Q14BA3 [cytoplasm] => H+ [cytoplasm] + Histidyl-Tryptophanyl-Histidine [cytoplasm]
   Genes: Slc15a1

4303. Transport of HisTrpHis, Extracellular (reversible)
   H+ [cytoplasm] + Histidyl-Tryptophanyl-Histidine [cytoplasm] + 5.61798 prot_Q14BA3 [cytoplasm] => H+ [extracellular] + Histidyl-Tryptophanyl-Histidine [extracellular]
   Genes: Slc15a1

4304. Transport of HisTrpHis, Extracellular
   H+ [extracellular] + Histidyl-Tryptophanyl-Histidine [extracellular] + 0.42283 prot_Q8VEK9 [cytoplasm] => H+ [cytoplasm] + Histidyl-Tryptophanyl-Histidine [cytoplasm]
   Genes: Slc15a2

4305. Transport of HisTrpHis, Extracellular (reversible)
   H+ [cytoplasm] + Histidyl-Tryptophanyl-Histidine [cytoplasm] + 0.42283 prot_Q8VEK9 [cytoplasm] => H+ [extracellular] + Histidyl-Tryptophanyl-Histidine [extracellular]
   Genes: Slc15a2

4306. Transport of Homocitrulline
   Homocitrulline [cytoplasm] => Homocitrulline [extracellular]

4307. Transport of Homocitrulline (reversible)
   Homocitrulline [extracellular] => Homocitrulline [cytoplasm]

4308. HMR 0019
   0.0001 Pooled cholesterol ester [extracellular] + 0.560658 prot_F7C5U2 [cytoplasm] => 0.0001 Pooled cholesterol ester [lysosome]
   Genes: Scarb1

4309. HMR 0164
   Valeric Acid [extracellular] + 5.08536 prot_E9Q9W4 [cytoplasm] => Valeric Acid [cytoplasm]
   Genes: Slc27a6

4310. HMR 0164 (reversible)
   Valeric Acid [cytoplasm] + 5.08536 prot_E9Q9W4 [cytoplasm] => Valeric Acid [extracellular]
   Genes: Slc27a6

4311. HMR 0164
   Valeric Acid [extracellular] + 2.97596 prot_Q91VE0 [cytoplasm] => Valeric Acid [cytoplasm]
   Genes: Slc27a4

4312. HMR 0164 (reversible)
   Valeric Acid [cytoplasm] + 2.97596 prot_Q91VE0 [cytoplasm] => Valeric Acid [extracellular]
   Genes: Slc27a4

4313. HMR 0164
   Valeric Acid [extracellular] + 48.6565 prot_P51162 [cytoplasm] => Valeric Acid [cytoplasm]
   Genes: Fabp6

4314. HMR 0164 (reversible)
   Valeric Acid [cytoplasm] + 48.6565 prot_P51162 [cytoplasm] => Valeric Acid [extracellular]
   Genes: Fabp6

4315. HMR 0164
   Valeric Acid [extracellular] + 1.01493 prot_Q542H7 [cytoplasm] => Valeric Acid [cytoplasm]
   Genes: Fabp4

4316. HMR 0164 (reversible)
   Valeric Acid [cytoplasm] + 1.01493 prot_Q542H7 [cytoplasm] => Valeric Acid [extracellular]
   Genes: Fabp4

4317. HMR 0164
   Valeric Acid [extracellular] + 35.6164 prot_Q9DAK4 [cytoplasm] => Valeric Acid [cytoplasm]
   Genes: Fabp12

4318. HMR 0164 (reversible)
   Valeric Acid [cytoplasm] + 35.6164 prot_Q9DAK4 [cytoplasm] => Valeric Acid [extracellular]
   Genes: Fabp12

4319. HMR 0164
   Valeric Acid [extracellular] + 0.105804 prot_A0A0A6YXB9 [cytoplasm] => Valeric Acid [cytoplasm]
   Genes: Fabp9

4320. HMR 0164 (reversible)
   Valeric Acid [cytoplasm] + 0.105804 prot_A0A0A6YXB9 [cytoplasm] => Valeric Acid [extracellular]
   Genes: Fabp9

4321. HMR 0164
   Valeric Acid [extracellular] + 63.2318 prot_Q5EBJ0 [cytoplasm] => Valeric Acid [cytoplasm]
   Genes: Fabp3

4322. HMR 0164 (reversible)
   Valeric Acid [cytoplasm] + 63.2318 prot_Q5EBJ0 [cytoplasm] => Valeric Acid [extracellular]
   Genes: Fabp3

4323. HMR 0164
   Valeric Acid [extracellular] + 532.612 prot_Q3TN26 [cytoplasm] => Valeric Acid [cytoplasm]
   Genes: Slc27a1

4324. HMR 0164 (reversible)
   Valeric Acid [cytoplasm] + 532.612 prot_Q3TN26 [cytoplasm] => Valeric Acid [extracellular]
   Genes: Slc27a1

4325. HMR 0164
   Valeric Acid [extracellular] + 78.2964 prot_A0A0G2JFB7 [cytoplasm] => Valeric Acid [cytoplasm]
   Genes: Cd36

4326. HMR 0164 (reversible)
   Valeric Acid [cytoplasm] + 78.2964 prot_A0A0G2JFB7 [cytoplasm] => Valeric Acid [extracellular]
   Genes: Cd36

4327. HMR 0164
   Valeric Acid [extracellular] + 30.0802 prot_O88561 [cytoplasm] => Valeric Acid [cytoplasm]
   Genes: Slc27a3

4328. HMR 0164 (reversible)
   Valeric Acid [cytoplasm] + 30.0802 prot_O88561 [cytoplasm] => Valeric Acid [extracellular]
   Genes: Slc27a3

4329. HMR 0164
   Valeric Acid [extracellular] + 0.0174222 prot_P55050 [cytoplasm] => Valeric Acid [cytoplasm]
   Genes: Fabp2

4330. HMR 0164 (reversible)
   Valeric Acid [cytoplasm] + 0.0174222 prot_P55050 [cytoplasm] => Valeric Acid [extracellular]
   Genes: Fabp2

4331. HMR 0164
   Valeric Acid [extracellular] + 23.6393 prot_P12710 [cytoplasm] => Valeric Acid [cytoplasm]
   Genes: Fabp1

4332. HMR 0164 (reversible)
   Valeric Acid [cytoplasm] + 23.6393 prot_P12710 [cytoplasm] => Valeric Acid [extracellular]
   Genes: Fabp1

4333. HMR 0164
   Valeric Acid [extracellular] + 40.934 prot_E9Q0H6 [cytoplasm] => Valeric Acid [cytoplasm]
   Genes: Fabp7

4334. HMR 0164 (reversible)
   Valeric Acid [cytoplasm] + 40.934 prot_E9Q0H6 [cytoplasm] => Valeric Acid [extracellular]
   Genes: Fabp7

4335. HMR 0164
   Valeric Acid [extracellular] + 32.7138 prot_Q3TLH6 [cytoplasm] => Valeric Acid [cytoplasm]
   Genes: Fabp5

4336. HMR 0164 (reversible)
   Valeric Acid [cytoplasm] + 32.7138 prot_Q3TLH6 [cytoplasm] => Valeric Acid [extracellular]
   Genes: Fabp5

4337. HMR 0167
   Caproic Acid [extracellular] + 4.37955 prot_E9Q9W4 [cytoplasm] => Caproic Acid [cytoplasm]
   Genes: Slc27a6

4338. HMR 0167 (reversible)
   Caproic Acid [cytoplasm] + 4.37955 prot_E9Q9W4 [cytoplasm] => Caproic Acid [extracellular]
   Genes: Slc27a6

4339. HMR 0167
   Caproic Acid [extracellular] + 2.61448 prot_Q91VE0 [cytoplasm] => Caproic Acid [cytoplasm]
   Genes: Slc27a4

4340. HMR 0167 (reversible)
   Caproic Acid [cytoplasm] + 2.61448 prot_Q91VE0 [cytoplasm] => Caproic Acid [extracellular]
   Genes: Slc27a4

4341. HMR 0167
   Caproic Acid [extracellular] + 43.2211 prot_P51162 [cytoplasm] => Caproic Acid [cytoplasm]
   Genes: Fabp6

4342. HMR 0167 (reversible)
   Caproic Acid [cytoplasm] + 43.2211 prot_P51162 [cytoplasm] => Caproic Acid [extracellular]
   Genes: Fabp6

4343. HMR 0167
   Caproic Acid [extracellular] + 0.879766 prot_Q542H7 [cytoplasm] => Caproic Acid [cytoplasm]
   Genes: Fabp4

4344. HMR 0167 (reversible)
   Caproic Acid [cytoplasm] + 0.879766 prot_Q542H7 [cytoplasm] => Caproic Acid [extracellular]
   Genes: Fabp4

4345. HMR 0167
   Caproic Acid [extracellular] + 27.8874 prot_Q9DAK4 [cytoplasm] => Caproic Acid [cytoplasm]
   Genes: Fabp12

4346. HMR 0167 (reversible)
   Caproic Acid [cytoplasm] + 27.8874 prot_Q9DAK4 [cytoplasm] => Caproic Acid [extracellular]
   Genes: Fabp12

4347. HMR 0167
   Caproic Acid [extracellular] + 0.0898919 prot_A0A0A6YXB9 [cytoplasm] => Caproic Acid [cytoplasm]
   Genes: Fabp9

4348. HMR 0167 (reversible)
   Caproic Acid [cytoplasm] + 0.0898919 prot_A0A0A6YXB9 [cytoplasm] => Caproic Acid [extracellular]
   Genes: Fabp9

4349. HMR 0167
   Caproic Acid [extracellular] + 56.1581 prot_Q5EBJ0 [cytoplasm] => Caproic Acid [cytoplasm]
   Genes: Fabp3

4350. HMR 0167 (reversible)
   Caproic Acid [cytoplasm] + 56.1581 prot_Q5EBJ0 [cytoplasm] => Caproic Acid [extracellular]
   Genes: Fabp3

4351. HMR 0167
   Caproic Acid [extracellular] + 476.063 prot_Q3TN26 [cytoplasm] => Caproic Acid [cytoplasm]
   Genes: Slc27a1

4352. HMR 0167 (reversible)
   Caproic Acid [cytoplasm] + 476.063 prot_Q3TN26 [cytoplasm] => Caproic Acid [extracellular]
   Genes: Slc27a1

4353. HMR 0167
   Caproic Acid [extracellular] + 69.8896 prot_A0A0G2JFB7 [cytoplasm] => Caproic Acid [cytoplasm]
   Genes: Cd36

4354. HMR 0167 (reversible)
   Caproic Acid [cytoplasm] + 69.8896 prot_A0A0G2JFB7 [cytoplasm] => Caproic Acid [extracellular]
   Genes: Cd36

4355. HMR 0167
   Caproic Acid [extracellular] + 26.3222 prot_O88561 [cytoplasm] => Caproic Acid [cytoplasm]
   Genes: Slc27a3

4356. HMR 0167 (reversible)
   Caproic Acid [cytoplasm] + 26.3222 prot_O88561 [cytoplasm] => Caproic Acid [extracellular]
   Genes: Slc27a3

4357. HMR 0167
   Caproic Acid [extracellular] + 0.0164634 prot_P55050 [cytoplasm] => Caproic Acid [cytoplasm]
   Genes: Fabp2

4358. HMR 0167 (reversible)
   Caproic Acid [cytoplasm] + 0.0164634 prot_P55050 [cytoplasm] => Caproic Acid [extracellular]
   Genes: Fabp2

4359. HMR 0167
   Caproic Acid [extracellular] + 20.5677 prot_P12710 [cytoplasm] => Caproic Acid [cytoplasm]
   Genes: Fabp1

4360. HMR 0167 (reversible)
   Caproic Acid [cytoplasm] + 20.5677 prot_P12710 [cytoplasm] => Caproic Acid [extracellular]
   Genes: Fabp1

4361. HMR 0167
   Caproic Acid [extracellular] + 36.5921 prot_E9Q0H6 [cytoplasm] => Caproic Acid [cytoplasm]
   Genes: Fabp7

4362. HMR 0167 (reversible)
   Caproic Acid [cytoplasm] + 36.5921 prot_E9Q0H6 [cytoplasm] => Caproic Acid [extracellular]
   Genes: Fabp7

4363. HMR 0167
   Caproic Acid [extracellular] + 29.8818 prot_Q3TLH6 [cytoplasm] => Caproic Acid [cytoplasm]
   Genes: Fabp5

4364. HMR 0167 (reversible)
   Caproic Acid [cytoplasm] + 29.8818 prot_Q3TLH6 [cytoplasm] => Caproic Acid [extracellular]
   Genes: Fabp5

4365. HMR 0170
   Heptylic Acid [extracellular] + 3.28395 prot_E9Q9W4 [cytoplasm] => Heptylic Acid [cytoplasm]
   Genes: Slc27a6

4366. HMR 0170 (reversible)
   Heptylic Acid [cytoplasm] + 3.28395 prot_E9Q9W4 [cytoplasm] => Heptylic Acid [extracellular]
   Genes: Slc27a6

4367. HMR 0170
   Heptylic Acid [extracellular] + 2.57596 prot_Q91VE0 [cytoplasm] => Heptylic Acid [cytoplasm]
   Genes: Slc27a4

4368. HMR 0170 (reversible)
   Heptylic Acid [cytoplasm] + 2.57596 prot_Q91VE0 [cytoplasm] => Heptylic Acid [extracellular]
   Genes: Slc27a4

4369. HMR 0170
   Heptylic Acid [extracellular] + 37.1894 prot_P51162 [cytoplasm] => Heptylic Acid [cytoplasm]
   Genes: Fabp6

4370. HMR 0170 (reversible)
   Heptylic Acid [cytoplasm] + 37.1894 prot_P51162 [cytoplasm] => Heptylic Acid [extracellular]
   Genes: Fabp6

4371. HMR 0170
   Heptylic Acid [extracellular] + 0.841385 prot_Q542H7 [cytoplasm] => Heptylic Acid [cytoplasm]
   Genes: Fabp4

Subsystem: Transport, extracellular